# Catabolism of salicylate esters (SalDE Operon activation) (SMP0539079)

Organism: Veillonella dispar ATCC 17748
Category: Metabolite Pathway / Metabolic
Propagated by homology from SMP0290494

## Description
The salDE operon in Acinetobacter sp. strain ADP1 plays a critical role in the catabolism of ethyl salicylate, enabling the bacterium to utilize this aromatic ester as a carbon source. The operon is induced by the presence of ethyl salicylate through the action of the Arer protein, an aromatic-responsive transcriptional regulator. When ethyl salicylate is present in the environment, it binds to Arer, causing a conformational change that allows Arer to activate the transcription of the salDE operon. The operon encodes two key proteins: SalD, a transporter responsible for the uptake of ethyl salicylate into the cell, and SalE, an esterase that hydrolyzes ethyl salicylate into salicylate and ethanol. The salicylate produced by SalE serves as a critical inducer for the salAR operon, which encodes enzymes that further metabolize salicylate into catechol and ultimately feeding into the TCA cycle for energy production. Thus, the salDE operon acts as a crucial link between the transport and initial breakdown of ethyl salicylate and the activation of downstream metabolic pathways, enabling the bacterium to efficiently degrade and utilize this aromatic compound. The regulatory role of Arer ensures that the operon is expressed only when ethyl salicylate is available, optimizing the cell's metabolic response to environmental conditions.